One subsystem of Model Exported from COBRA Toolbox (beggi9/ElAA4), a genome-scale metabolic model of an organism or community that the file does not name: 10 reactions and 9 genes.

reaction | equation | compartment | EC | gene rule | PMID
Phosphoribosylpyrophosphate synthetase | ATP + Alpha-D-Ribose 5-phosphate ⇌ H+ + AMP + 5-Phospho-alpha-D-ribose 1-diphosphate | cytoplasm | 2.7.6.1 | COBRAProtein1109 | -
ATP phosphoribosyltransferase | ATP + 5-Phospho-alpha-D-ribose 1-diphosphate → Diphosphate + 1-(5-Phosphoribosyl)-ATP | cytoplasm | 2.4.2.17 | COBRAProtein333 | -
Phosphoribosyl-ATP pyrophosphatase | H2O + 1-(5-Phosphoribosyl)-ATP → H+ + Diphosphate + 1-(5-Phosphoribosyl)-AMP | cytoplasm | 3.6.1.31 | COBRAProtein1103 | -
Phosphoribosyl-AMP cyclohydrolase | H2O + 1-(5-Phosphoribosyl)-AMP → 1-(5-Phosphoribosyl)-5-[(5-phosphoribosylamino)methylideneamino]imidazole-4-carboxamide | cytoplasm | 3.5.4.19 | COBRAProtein1103 | -
1-(5-phosphoribosyl)-5-[(5-phosphoribosylamino)methylideneamino)imidazole-4-carboxamide isomerase | 1-(5-Phosphoribosyl)-5-[(5-phosphoribosylamino)methylideneamino]imidazole-4-carboxamide ⇌ 5-[(5-phospho-1-deoxyribulos-1-ylamino)methylideneamino]-1-(5-phosphoribosyl)imidazole-4-carboxamide | cytoplasm | 5.3.1.16 | COBRAProtein1107 | -
Imidazole-glycerol-3-phosphate synthase | L-Glutamine + 5-[(5-phospho-1-deoxyribulos-1-ylamino)methylideneamino]-1-(5-phosphoribosyl)imidazole-4-carboxamide → H+ + L-Glutamate + 5-Amino-1-(5-Phospho-D-ribosyl)imidazole-4-carboxamide + D-erythro-1-(Imidazol-4-yl)glycerol 3-phosphate | cytoplasm | 4.1.3.-, 2.4.2.- | COBRAProtein795 and COBRAProtein794 | -
Imidazoleglycerol-phosphate dehydratase | D-erythro-1-(Imidazol-4-yl)glycerol 3-phosphate → H2O + 3-(Imidazol-4-yl)-2-oxopropyl phosphate | cytoplasm | 4.2.1.19 | COBRAProtein772 | -
Histidinol-phosphate transaminase | L-Glutamate + 3-(Imidazol-4-yl)-2-oxopropyl phosphate → 2-Oxoglutarate + L-Histidinol phosphate | cytoplasm | 2.6.1.9 | COBRAProtein785 | -
Histidinol-phosphatase | H2O + L-Histidinol phosphate → Phosphate + L-Histidinol | cytoplasm | 3.1.3.15 | COBRAProtein772 | -
Histidinol dehydrogenase | H2O + 2 Nicotinamide adenine dinucleotide + L-Histidinol → 3 H+ + 2 Nicotinamide adenine dinucleotide - reduced + L-Histidine | cytoplasm | 1.1.1.23 | COBRAProtein771 | -

Subsystem: Histidine Metabolism